Glycerophospholipid metabolism in Agrobacterium tumefaciens F2 (part 1 of 2)
Subsystem of AGORA 1.03 Agrobacterium tumefaciens F2, a genome-scale metabolic model of Agrobacterium tumefaciens F2. It holds 183 reactions and 29 genes.

- 14-methyl-hexa-decanoyl-ACP + CoA <=> acyl carrier protein + fa12coa,Anteiso-C17:0 CoA Anteisoheptadecanoyl-CoA in the cytosol. 14-methyl-hexa-decanoyl-ACP[acyl-carrier-protein] transferase, encoded by g.23531.CDS.2872 or g.23531.CDS.4893.
- 2-methylbutanoyl-CoA(4-) + acyl carrier protein <=> 2-methylbutanoyl-ACP,2-methylbutyryl-ACP + CoA in the cytosol. 2-methylbutanoyl-CoA[acyl-carrier-protein] transferase, encoded by g.23531.CDS.4893 or g.23531.CDS.2872.
- 12-methyl-tetra-decanoyl-ACP + CoA <=> acyl carrier protein + fa4coa,Anteiso-C15:0 CoA Anteisopentadecanoyl-CoA in the cytosol. 12-methyl-tetra-decanoyl-ACP[acyl-carrier-protein] transferase, encoded by g.23531.CDS.2872 or g.23531.CDS.4893.
- acyl carrier protein + isobutyryl-CoA(4-) <=> 2-methylpropionyl-ACP,isobutyryl-ACP + CoA in the cytosol. 2-methylpropionyl-CoA[acyl-carrier-protein] transferase, encoded by g.23531.CDS.4893 or g.23531.CDS.2872.
- 14-methyl-pentadecanoyl-ACP + CoA <=> acyl carrier protein + fa6coa,Iso-C16:0 CoA Isohexadecanoyl-CoA in the cytosol. 14-methyl-pentadecanoyl-ACP[acyl-carrier-protein] transferase, encoded by g.23531.CDS.2872 or g.23531.CDS.4893.
- 15-methyl-hexa-decanoyl-ACP + CoA <=> acyl carrier protein + fa11coa, Iso-C17:0 CoA Isoheptadecanoyl-CoA in the cytosol. 15-methyl-hexa-decanoyl-ACP[acyl-carrier-protein] transferase, encoded by g.23531.CDS.2872 or g.23531.CDS.4893.
- 13-methyl-tetra-decanoyl-ACP + CoA <=> acyl carrier protein + fa3coa,Iso-C15:0 CoA Isopentadecanoyl-CoA in the cytosol. 13-methyl-tetra-decanoyl-ACP[acyl-carrier-protein] transferase, encoded by g.23531.CDS.2872 or g.23531.CDS.4893.
- 12-methyl-tridecanoyl-ACP + CoA <=> acyl carrier protein + fa1coa,Iso-C14:0 CoA Isotetradecanoyl-CoA in the cytosol. 12-methyl-tridecanoyl-ACP[acyl-carrier-protein] transferase, encoded by g.23531.CDS.4893 or g.23531.CDS.2872.
- acyl carrier protein + Isovaleryl-CoA <=> 3-methylbutanoyl-ACP,isovaleryl-ACP + CoA in the cytosol. 3-methylbutanoyl-CoA[acyl-carrier-protein] transferase, encoded by g.23531.CDS.4893 or g.23531.CDS.2872.
- CoA + Palmitoyl-ACP (n-C16:0ACP) <=> acyl carrier protein + Palmitoyl-CoA (n-C16:0CoA) in the cytosol. hexadecanoyl-ACP[acyl-carrier-protein] transferase, encoded by g.23531.CDS.4893 or g.23531.CDS.2872.
- CoA + Octadecanoyl-ACP (n-C18:0ACP) <=> acyl carrier protein + Stearoyl-CoA (n-C18:0CoA) in the cytosol. stearyl-ACP[acyl-carrier-protein] transferase, encoded by g.23531.CDS.2872 or g.23531.CDS.4893.
- CoA + Myristoyl-ACP (n-C14:0ACP) <=> acyl carrier protein + Tetradecanoyl-CoA (n-C14:0CoA) in the cytosol. tetradecanoyl-ACP[acyl-carrier-protein] transferase, encoded by g.23531.CDS.2872 or g.23531.CDS.4893.
- 1-tetradecanoyl-sn-glycerol 3-phosphate + Tetradecanoyl-CoA (n-C14:0CoA) => CoA + 1,2-ditetradecanoyl-sn-glycerol 3-phosphate in the cytosol. myristoyl-1-acylglycerol-3-phosphate O-acyltransferase, encoded by g.23531.CDS.1097.
- CTP + H+ + 1,2-ditetradecanoyl-sn-glycerol 3-phosphate => CDP-1,2-ditetradecanoylglycerol + Diphosphate in the cytosol. CDP-diacylglycerol synthetase (n-C14:0) (EC 2.7.7.41), encoded by g.23531.CDS.2565.
- CDP-1,2-ditetradecanoylglycerol + Glycerol 3-phosphate => CMP + H+ + Phosphatidylglycerophosphate (ditetradecanoyl, n-C14:0) in the cytosol. Phosphatidylglycerol synthase (n-C14:0), encoded by g.23531.CDS.2771.
- H2O + Phosphatidylglycerophosphate (ditetradecanoyl, n-C14:0) => Phosphatidylglycerol (ditetradecanoyl, n-C14:0) + phosphate in the cytosol. phosphatidylglycerol phosphate phosphatase (n-C14:0), encoded by g.23531.CDS.360.
- 2 Phosphatidylglycerol (ditetradecanoyl, n-C14:0) <=> cardiolipin (tetratetradecanoyl, n-C14:0) + Glycerol in the cytosol. myristoyl-cardiolipin synthase, encoded by g.23531.CDS.153 or g.23531.CDS.2200.
- 2 Phosphatidylglycerol (dihexadecanoyl, n-C16:0) <=> cardiolipin (tetrahexadecanoyl, n-C16:0) + Glycerol in the cytosol. palmitoyl-cardiolipin synthase, encoded by g.23531.CDS.2200 or g.23531.CDS.153.
- 2 Phosphatidylglycerol (dioctadecanoyl, n-C18:0) <=> cardiolipin (tetraoctadecanoyl, n-C18:0) + Glycerol in the cytosol. stearoyl-cardiolipin synthase, encoded by g.23531.CDS.153 or g.23531.CDS.2200.
- 2 Phosphatidylglycerol (12-methyl-tetradecanoyl, anteiso-C15) <=> cardiolipin (12-methyl-tetradecanoyl, anteiso-C15) + Glycerol in the cytosol. anteisopentadecanoyl-cardiolipin synthase, encoded by g.23531.CDS.2200 or g.23531.CDS.153.
- 2 Phosphatidylglycerol (14-methyl-hexadecanoyl, anteiso-C17) <=> cardiolipin (14-methyl-hexadecanoyl, anteiso-C17) + Glycerol in the cytosol. anteisoheptadecanoyl-cardiolipin synthase, encoded by g.23531.CDS.2200 or g.23531.CDS.153.
- 2 Phosphatidylglycerol (12-methyltridecanoyl, iso-C14) <=> cardiolipin (12-methyl-tridecanoyl, iso-C14) + Glycerol in the cytosol. isotetradecanoyl-cardiolipin synthase, encoded by g.23531.CDS.2200 or g.23531.CDS.153.
- 2 Phosphatidylglycerol (13-methyltetradecanoyl, iso-C15) <=> cardiolipin (13-methyl-tetradecanoyl, iso-C15) + Glycerol in the cytosol. isopentadecanoyl-cardiolipin synthase, encoded by g.23531.CDS.153 or g.23531.CDS.2200.
- 2 Phosphatidylglycerol (14-methylpentadecanoyl, iso-C16) <=> cardiolipin (14-methyl-pentadecanoyl, iso-C16) + Glycerol in the cytosol. isohexadecanoyl-cardiolipin synthase, encoded by g.23531.CDS.2200 or g.23531.CDS.153.
- 2 Phosphatidylglycerol (15-methyl-hexadecanoyl, iso-C17) <=> cardiolipin (15-methyl-hexadecanoyl, iso-C17) + Glycerol in the cytosol. isoheptadecanoyl-cardiolipin synthase, encoded by g.23531.CDS.153 or g.23531.CDS.2200.
- ATP + Glycerol => ADP + Glycerol 3-phosphate + H+ in the cytosol. Glycerol Kinase (EC 2.7.1.30), encoded by g.23531.CDS.3508.
- Dodecanoyl-ACP (n-C12:0ACP) + Glycerol 3-phosphate => 1-acyl-sn-glycerol 3-phosphate(2-) + acyl carrier protein in the cytosol. glycerol-3-phosphate acyltransferase (C12:0) (EC 2.3.1.15), encoded by g.23531.CDS.2558 and g.23531.CDS.2411.
- 1-acyl-sn-glycerol 3-phosphate(2-) + Dodecanoyl-ACP (n-C12:0ACP) => acyl carrier protein + 1,2-didodecanoyl-sn-glycerol 3-phosphate in the cytosol. 1-tetradecanoyl-sn-glycerol 3-phosphate O-acyltransferase (n-C12:0) (EC 2.3.1.51), encoded by g.23531.CDS.1097.
- CTP + H+ + 1,2-didodecanoyl-sn-glycerol 3-phosphate => CDP-1,2-didodecanoylglycerol + Diphosphate in the cytosol. CDP-diacylglycerol synthetase (n-C12:0) (EC 2.7.7.41), encoded by g.23531.CDS.2565.
- CDP-1,2-didodecanoylglycerol + Glycerol 3-phosphate => CMP + H+ + Phosphatidylglycerophosphate (didodecanoyl, n-C12:0) in the cytosol. Phosphatidylglycerol synthase (n-C12:0) (EC 2.7.8.5), encoded by g.23531.CDS.2771.
- H2O + Phosphatidylglycerophosphate (didodecanoyl, n-C12:0) => Phosphatidylglycerol (didodecanoyl, n-C12:0) + phosphate in the cytosol. phosphatidylglycerol phosphate phosphatase (n-C14:0) (EC 3.1.3.27), encoded by g.23531.CDS.360.
- CDP-1,2-didodecanoylglycerol + L-serine => CMP + H+ + phosphatidylserine (didodecanoyl, n-C12:0) in the cytosol. Phosphatidylserine syntase (n-C12:0) (EC 2.7.8.8), encoded by g.23531.CDS.2095.
- H+ + phosphatidylserine (didodecanoyl, n-C12:0) => CO2 + phosphatidylethanolamine (didodecanoyl, n-C12:0) in the cytosol. Phosphatidylserine decarboxylase (n-C12:0) (EC 4.1.1.65), encoded by g.23531.CDS.2354.
- 1-acyl-sn-glycerol 3-phosphate(2-) + H2O => laurate + Glycerol 3-phosphate + H+ in the cytosol. Lysophospholipase L1 (2-acylglycerophosphotidate, n-C12:0), encoded by g.23531.CDS.1356 or g.23531.CDS.3128.
- Glycerol 3-phosphate + Myristoyl-ACP (n-C14:0ACP) => 1-tetradecanoyl-sn-glycerol 3-phosphate + acyl carrier protein in the cytosol. glycerol-3-phosphate acyltransferase (C14:0) (EC 2.3.1.15), encoded by g.23531.CDS.2558 and g.23531.CDS.2411.
- 1-tetradecanoyl-sn-glycerol 3-phosphate + Myristoyl-ACP (n-C14:0ACP) => acyl carrier protein + 1,2-ditetradecanoyl-sn-glycerol 3-phosphate in the cytosol. 1-tetradecanoyl-sn-glycerol 3-phosphate O-acyltransferase (n-C14:0) (EC 2.3.1.51), encoded by g.23531.CDS.1097.
- 1-tetradecanoyl-sn-glycerol 3-phosphate + H2O => Glycerol 3-phosphate + H+ + tetradecanoate (n-C14:0) in the cytosol. Lysophospholipase L1 (2-acylglycerophosphotidate, n-C14:0), encoded by g.23531.CDS.1356 or g.23531.CDS.3128.
- Glycerol 3-phosphate + cis-tetradec-7-enoyl-[acyl-carrier protein] (n-C14:1) => 1-tetradec-7-enoyl-sn-glycerol 3-phosphate + acyl carrier protein in the cytosol. glycerol-3-phosphate acyltransferase (C14:1) (EC 2.3.1.15), encoded by g.23531.CDS.2411 and g.23531.CDS.2558.
- 1-tetradec-7-enoyl-sn-glycerol 3-phosphate + cis-tetradec-7-enoyl-[acyl-carrier protein] (n-C14:1) => acyl carrier protein + 1,2-ditetradec-7-enoyl-sn-glycerol 3-phosphate in the cytosol. 1-tetradec-7-enoyl-sn-glycerol 3-phosphate O-acyltransferase (n-C14:1) (EC 2.3.1.51), encoded by g.23531.CDS.1097.
- CTP + H+ + 1,2-ditetradec-7-enoyl-sn-glycerol 3-phosphate => CDP-1,2-ditetradec-7-enoylglycerol + Diphosphate in the cytosol. CDP-diacylglycerol synthetase (n-C14:1) (EC 2.7.7.41), encoded by g.23531.CDS.2565.
- CDP-1,2-ditetradec-7-enoylglycerol + Glycerol 3-phosphate => CMP + H+ + Phosphatidylglycerophosphate (ditetradec-7-enoyl, n-C14:1) in the cytosol. Phosphatidylglycerol synthase (n-C14:1), encoded by g.23531.CDS.2771.
- H2O + Phosphatidylglycerophosphate (ditetradec-7-enoyl, n-C14:1) => Phosphatidylglycerol (ditetradec-7-enoyl, n-C14:1) + phosphate in the cytosol. phosphatidylglycerol phosphate phosphatase (n-C14:1), encoded by g.23531.CDS.360.
- CDP-1,2-ditetradec-7-enoylglycerol + L-serine => CMP + H+ + phosphatidylserine (ditetradec-7-enoyl, n-C14:1) in the cytosol. Phosphatidylserine syntase (n-C14:1), encoded by g.23531.CDS.2095.
- H+ + phosphatidylserine (ditetradec-7-enoyl, n-C14:1) => CO2 + phosphatidylethanolamine (ditetradec-7-enoyl, n-C14:1) in the cytosol. Phosphatidylserine decarboxylase (n-C14:1), encoded by g.23531.CDS.2354.
- 1-tetradec-7-enoyl-sn-glycerol 3-phosphate + H2O => Glycerol 3-phosphate + H+ + tetradecenoate (n-C14:1) in the cytosol. Lysophospholipase L1 (2-acylglycerophosphotidate, n-C14:1), encoded by g.23531.CDS.1356 or g.23531.CDS.3128.
- Glycerol 3-phosphate + Palmitoyl-ACP (n-C16:0ACP) => 1-hexadecanoyl-sn-glycerol 3-phosphate + acyl carrier protein in the cytosol. glycerol-3-phosphate acyltransferase (C16:0) (EC 2.3.1.15), encoded by g.23531.CDS.2558 and g.23531.CDS.2411.
- 1-hexadecanoyl-sn-glycerol 3-phosphate + Palmitoyl-CoA (n-C16:0CoA) => CoA + 1,2-dihexadecanoyl-sn-glycerol 3-phosphate in the cytosol. palmitoyl-1-acylglycerol-3-phosphate O-acyltransferase, encoded by g.23531.CDS.1097.
- CTP + H+ + 1,2-dihexadecanoyl-sn-glycerol 3-phosphate => CDP-1,2-dihexadecanoylglycerol + Diphosphate in the cytosol. CDP-diacylglycerol synthetase (n-C16:0) (EC 2.7.7.41), encoded by g.23531.CDS.2565.
- CDP-1,2-dihexadecanoylglycerol + Glycerol 3-phosphate => CMP + H+ + Phosphatidylglycerophosphate (dihexadecanoyl, n-C16:0) in the cytosol. Phosphatidylglycerol synthase (n-C16:0) (EC 2.7.8.5), encoded by g.23531.CDS.2771.
- H2O + Phosphatidylglycerophosphate (dihexadecanoyl, n-C16:0) => Phosphatidylglycerol (dihexadecanoyl, n-C16:0) + phosphate in the cytosol. phosphatidylglycerol phosphate phosphatase (n-C16:0) (EC 3.1.3.27), encoded by g.23531.CDS.360.
- CDP-1,2-dihexadecanoylglycerol + L-serine => CMP + H+ + phosphatidylserine (dihexadecanoyl, n-C16:0) in the cytosol. Phosphatidylserine syntase (n-C16:0) (EC 2.7.8.8), encoded by g.23531.CDS.2095.
- H+ + phosphatidylserine (dihexadecanoyl, n-C16:0) => CO2 + phosphatidylethanolamine (dihexadecanoyl, n-C16:0) in the cytosol. Phosphatidylserine decarboxylase (n-C16:0) (EC 4.1.1.65), encoded by g.23531.CDS.2354.
- 1-hexadecanoyl-sn-glycerol 3-phosphate + Palmitoyl-ACP (n-C16:0ACP) => acyl carrier protein + 1,2-dihexadecanoyl-sn-glycerol 3-phosphate in the cytosol. 1-hexadecanoyl-sn-glycerol 3-phosphate O-acyltransferase (n-C16:0) (EC 2.3.1.51), encoded by g.23531.CDS.1097.
- 1-hexadecanoyl-sn-glycerol 3-phosphate + H2O => Glycerol 3-phosphate + H+ + Hexadecanoate (n-C16:0) in the cytosol. Lysophospholipase L1 (2-acylglycerophosphotidate, n-C16:0), encoded by g.23531.CDS.1356 or g.23531.CDS.3128.
- Glycerol 3-phosphate + cis-hexadec-9-enoyl-[acyl-carrier protein] (n-C16:1) => 1-hexadec-9-enoyl-sn-glycerol 3-phosphate + acyl carrier protein in the cytosol. glycerol-3-phosphate acyltransferase (C16:1) (EC 2.3.1.15), encoded by g.23531.CDS.2558 and g.23531.CDS.2411.
- 1-hexadec-9-enoyl-sn-glycerol 3-phosphate + cis-hexadec-9-enoyl-[acyl-carrier protein] (n-C16:1) => acyl carrier protein + 1,2-dihexadec-9-enoyl-sn-glycerol 3-phosphate in the cytosol. 1-hexadec-7-enoyl-sn-glycerol 3-phosphate O-acyltransferase (n-C16:1) (EC 2.3.1.51), encoded by g.23531.CDS.1097.
- CTP + H+ + 1,2-dihexadec-9-enoyl-sn-glycerol 3-phosphate => CDP-1,2-dihexadec-9-enoylglycerol + Diphosphate in the cytosol. CDP-diacylglycerol synthetase (n-C16:1) (EC 2.7.7.41), encoded by g.23531.CDS.2565.
- CDP-1,2-dihexadec-9-enoylglycerol + Glycerol 3-phosphate => CMP + H+ + Phosphatidylglycerophosphate (dihexadec-9-enoyl, n-C16:1) in the cytosol. Phosphatidylglycerol synthase (n-C16:1) (EC 2.7.8.5), encoded by g.23531.CDS.2771.
- H2O + Phosphatidylglycerophosphate (dihexadec-9-enoyl, n-C16:1) => Phosphatidylglycerol (dihexadec-9-enoyl, n-C16:1) + phosphate in the cytosol. phosphatidylglycerol phosphate phosphatase (n-C16:1) (EC 3.1.3.27), encoded by g.23531.CDS.360.
- CDP-1,2-dihexadec-9-enoylglycerol + L-serine => CMP + H+ + phosphatidylserine (dihexadec-9-enoyl, n-C16:1) in the cytosol. Phosphatidylserine syntase (n-C16:1) (EC 2.7.8.8), encoded by g.23531.CDS.2095.
- H+ + phosphatidylserine (dihexadec-9-enoyl, n-C16:1) => CO2 + phosphatidylethanolamine (dihexadec-9enoyl, n-C16:1) in the cytosol. Phosphatidylserine decarboxylase (n-C16:1) (EC 4.1.1.65), encoded by g.23531.CDS.2354.
- 1-hexadec-9-enoyl-sn-glycerol 3-phosphate + H2O => Glycerol 3-phosphate + H+ + Hexadecenoate (n-C16:1) in the cytosol. Lysophospholipase L1 (2-acylglycerophosphotidate, n-C16:1), encoded by g.23531.CDS.1356 or g.23531.CDS.3128.
- Glycerol 3-phosphate + Octadecanoyl-ACP (n-C18:0ACP) => 1-octadecanoyl-sn-glycerol 3-phosphate + acyl carrier protein in the cytosol. glycerol-3-phosphate acyltransferase (C18:0) (EC 2.3.1.15), encoded by g.23531.CDS.2558 and g.23531.CDS.2411.
- 1-octadecanoyl-sn-glycerol 3-phosphate + Stearoyl-CoA (n-C18:0CoA) => CoA + 1,2-dioctadecanoyl-sn-glycerol 3-phosphate in the cytosol. stearoyl-1-acylglycerol-3-phosphate O-acyltransferase, encoded by g.23531.CDS.1097.
- CTP + H+ + 1,2-dioctadecanoyl-sn-glycerol 3-phosphate => CDP-1,2-dioctadecanoylglycerol + Diphosphate in the cytosol. CDP-diacylglycerol synthetase (n-C18:0) (EC 2.7.7.41), encoded by g.23531.CDS.2565.
- CDP-1,2-dioctadecanoylglycerol + Glycerol 3-phosphate => CMP + H+ + Phosphatidylglycerophosphate (dioctadecanoyl, n-C18:0) in the cytosol. Phosphatidylglycerol synthase (n-C18:0) (EC 2.7.8.5), encoded by g.23531.CDS.2771.
- H2O + Phosphatidylglycerophosphate (dioctadecanoyl, n-C18:0) => Phosphatidylglycerol (dioctadecanoyl, n-C18:0) + phosphate in the cytosol. phosphatidylglycerol phosphate phosphatase (n-C18:0) (EC 3.1.3.27), encoded by g.23531.CDS.360.
- CDP-1,2-dioctadecanoylglycerol + L-serine => CMP + H+ + phosphatidylserine (dioctadecanoyl, n-C18:0) in the cytosol. Phosphatidylserine syntase (n-C18:0) (EC 2.7.8.8), encoded by g.23531.CDS.2095.
- H+ + phosphatidylserine (dioctadecanoyl, n-C18:0) => CO2 + phosphatidylethanolamine (dioctadecanoyl, n-C18:0) in the cytosol. Phosphatidylserine decarboxylase (n-C18:0) (EC 4.1.1.65), encoded by g.23531.CDS.2354.
- 1-octadecanoyl-sn-glycerol 3-phosphate + Octadecanoyl-ACP (n-C18:0ACP) => acyl carrier protein + 1,2-dioctadecanoyl-sn-glycerol 3-phosphate in the cytosol. 1-octadecanoyl-sn-glycerol 3-phosphate O-acyltransferase (n-C18:0) (EC 2.3.1.51), encoded by g.23531.CDS.1097.
- 1-octadecanoyl-sn-glycerol 3-phosphate + H2O => Glycerol 3-phosphate + H+ + octadecanoate (n-C18:0) in the cytosol. Lysophospholipase L1 (2-acylglycerophosphotidate, n-C18:0), encoded by g.23531.CDS.1356 or g.23531.CDS.3128.
- Glycerol 3-phosphate + cis-octadec-11-enoyl-[acyl-carrier protein] (n-C18:1) => 1-octadec-11-enoyl-sn-glycerol 3-phosphate + acyl carrier protein in the cytosol. glycerol-3-phosphate acyltransferase (C18:1) (EC 2.3.1.15), encoded by g.23531.CDS.2411 and g.23531.CDS.2558.
- 1-octadec-11-enoyl-sn-glycerol 3-phosphate + cis-octadec-11-enoyl-[acyl-carrier protein] (n-C18:1) => acyl carrier protein + 1,2-dioctadec-11-enoyl-sn-glycerol 3-phosphate in the cytosol. 1-octadec-7-enoyl-sn-glycerol 3-phosphate O-acyltransferase (n-C18:1) (EC 2.3.1.51), encoded by g.23531.CDS.1097.
- CTP + H+ + 1,2-dioctadec-11-enoyl-sn-glycerol 3-phosphate => CDP-1,2-dioctadec-11-enoylglycerol + Diphosphate in the cytosol. CDP-diacylglycerol synthetase (n-C18:1) (EC 2.7.7.41), encoded by g.23531.CDS.2565.
- CDP-1,2-dioctadec-11-enoylglycerol + Glycerol 3-phosphate => CMP + H+ + Phosphatidylglycerophosphate (dioctadec-11-enoyl, n-C18:1) in the cytosol. Phosphatidylglycerol synthase (n-C18:1) (EC 2.7.8.5), encoded by g.23531.CDS.2771.
- H2O + Phosphatidylglycerophosphate (dioctadec-11-enoyl, n-C18:1) => Phosphatidylglycerol (dioctadec-11-enoyl, n-C18:1) + phosphate in the cytosol. phosphatidylglycerol phosphate phosphatase (n-C18:1) (EC 3.1.3.27), encoded by g.23531.CDS.360.
- CDP-1,2-dioctadec-11-enoylglycerol + L-serine => CMP + H+ + phosphatidylserine (dioctadec-11-enoyl, n-C18:1) in the cytosol. Phosphatidylserine syntase (n-C18:1) (EC 2.7.8.8), encoded by g.23531.CDS.2095.
- H+ + phosphatidylserine (dioctadec-11-enoyl, n-C18:1) => CO2 + phosphatidylethanolamine (dioctadec-11-enoyl, n-C18:1) in the cytosol. Phosphatidylserine decarboxylase (n-C18:1) (EC 4.1.1.65), encoded by g.23531.CDS.2354.
- 1-octadec-11-enoyl-sn-glycerol 3-phosphate + H2O => Glycerol 3-phosphate + H+ + octadecenoate (n-C18:1) in the cytosol. Lysophospholipase L1 (2-acylglycerophosphotidate, n-C18:1), encoded by g.23531.CDS.1356 or g.23531.CDS.3128.
- fa4coa,Anteiso-C15:0 CoA Anteisopentadecanoyl-CoA + Glycerol 3-phosphate + H+ => 1-anteisopentadecanoyl-sn-glycerol 3-phosphate (12-methyl-tetradecanoyl, anteiso-C15) + CoA in the cytosol. anteisopentadecanoyl-glycerol-3-phosphate O-acyltransferase, encoded by g.23531.CDS.2411 and g.23531.CDS.2558.
- 1-anteisopentadecanoyl-sn-glycerol 3-phosphate (12-methyl-tetradecanoyl, anteiso-C15) + fa4coa,Anteiso-C15:0 CoA Anteisopentadecanoyl-CoA => CoA + H+ + 1,2-dianteisopentadecanoyl-sn-glycerol 3-phosphate (12-methyl-tetradecanoyl, anteiso-C15) in the cytosol. anteisopentadecanoyl-1-acylglycerol-3-phosphate O-acyltransferase, encoded by g.23531.CDS.1097.
- CTP + H+ + 1,2-dianteisopentadecanoyl-sn-glycerol 3-phosphate (12-methyl-tetradecanoyl, anteiso-C15) => CDP-1,2-dianteisopentadecanoylglycerol (12-methyl-tetradecanoyl, anteiso-C15) + Diphosphate in the cytosol. anteisopentadecanoyl-phosphatidate cytidylyltransferase, encoded by g.23531.CDS.2565.
- CDP-1,2-dianteisopentadecanoylglycerol (12-methyl-tetradecanoyl, anteiso-C15) + Glycerol 3-phosphate => CMP + H+ + Phosphatidylglycerophosphate (12-methyl-tetradecanoyl, anteiso-C15) in the cytosol. anteisopentadecanoyl-CDPdiacylglycerolsn-glycerol-3-phosphate 3-phosphatidyltransferase, encoded by g.23531.CDS.2771.
- H2O + Phosphatidylglycerophosphate (12-methyl-tetradecanoyl, anteiso-C15) => Phosphatidylglycerol (12-methyl-tetradecanoyl, anteiso-C15) + phosphate in the cytosol. anteisopentadecanoyl-Phosphatidylglycerophosphate phosphohydrolase, encoded by g.23531.CDS.360.
- CDP-1,2-dianteisopentadecanoylglycerol (12-methyl-tetradecanoyl, anteiso-C15) + L-serine => CMP + H+ + Phosphatidylserine (12-methyl-tetradecanoyl, anteiso-C15) in the cytosol. anteisopentadecanoyl-CDPdiacylglycerol-serine O-phosphatidyltransferase, encoded by g.23531.CDS.2095.
- H+ + Phosphatidylserine (12-methyl-tetradecanoyl, anteiso-C15) => CO2 + Phosphatidylethanolamine (12-methyl-tetradecanoyl, anteiso-C15) in the cytosol. anteisopentadecanoyl-phosphatidylserine decarboxylase, encoded by g.23531.CDS.2354.
- fa12coa,Anteiso-C17:0 CoA Anteisoheptadecanoyl-CoA + Glycerol 3-phosphate => 1-anteisoheptadecanoyl-sn-glycerol 3-phosphate (14-methyl-hexadecanoyl, anteiso-C17) + CoA in the cytosol. anteisoheptadecanoyl-glycerol-3-phosphate O-acyltransferase, encoded by g.23531.CDS.2411 and g.23531.CDS.2558.
- 1-anteisoheptadecanoyl-sn-glycerol 3-phosphate (14-methyl-hexadecanoyl, anteiso-C17) + fa12coa,Anteiso-C17:0 CoA Anteisoheptadecanoyl-CoA => CoA + 1,2-dianteisoheptadecanoyl-sn-glycerol 3-phosphate (14-methyl-hexadecanoyl, anteiso-C17) in the cytosol. anteisoheptadecanoyl-1-acylglycerol-3-phosphate O-acyltransferase, encoded by g.23531.CDS.1097.
- CTP + H+ + 1,2-dianteisoheptadecanoyl-sn-glycerol 3-phosphate (14-methyl-hexadecanoyl, anteiso-C17) => CDP-1,2-dianteisoheptadecanoylglycerol (14-methyl-hexadecanoyl, anteiso-C17) + Diphosphate in the cytosol. anteisoheptadecanoyl-phosphatidate cytidylyltransferase, encoded by g.23531.CDS.2565.
- CDP-1,2-dianteisoheptadecanoylglycerol (14-methyl-hexadecanoyl, anteiso-C17) + Glycerol 3-phosphate => CMP + H+ + Phosphatidylglycerophosphate (14-methyl-hexadecanoyl, anteiso-C17) in the cytosol. anteisoheptadecanoyl-CDPdiacylglycerolsn-glycerol-3-phosphate 3-phosphatidyltransferase, encoded by g.23531.CDS.2771.
- H2O + Phosphatidylglycerophosphate (14-methyl-hexadecanoyl, anteiso-C17) => Phosphatidylglycerol (14-methyl-hexadecanoyl, anteiso-C17) + phosphate in the cytosol. anteisoheptadecanoyl-Phosphatidylglycerophosphate phosphohydrolase, encoded by g.23531.CDS.360.
- CDP-1,2-dianteisoheptadecanoylglycerol (14-methyl-hexadecanoyl, anteiso-C17) + L-serine => CMP + H+ + Phosphatidylserine (14-methyl-hexadecanoyl, anteiso-C17) in the cytosol. anteisoheptadecanoyl-CDPdiacylglycerol-serine O-phosphatidyltransferase, encoded by g.23531.CDS.2095.
- H+ + Phosphatidylserine (14-methyl-hexadecanoyl, anteiso-C17) => CO2 + Phosphatidylethanolamine (14-methyl-hexadecanoyl, anteiso-C17) in the cytosol. anteisoheptadecanoyl-phosphatidylserine decarboxylase, encoded by g.23531.CDS.2354.